KBase model GCF_000512895.1: Oxidative Phosphorylation
Organism: Dehalobacter restrictus DSM 9455
8 reactions and 16 genes.
The model file names no subsystems; reactions are grouped by the subsystem or pathway that their identifiers have in BiGG, VMH, KEGG or MetaCyc, so a group may be only a fragment of its pathway.

reaction | equation | compartment | EC | gene rule | PMID
hydrogenase (ubiquinone-8: 2 protons) | 2 H+ [cytosol] + H2 [cytosol] + Ubiquinone-8 [cytosol] → 2 H+ [extracellular space] + Ubiquinol-8 [cytosol] | several | 1.18.99.1 | (DEHRE_RS02640 and DEHRE_RS11615 and DEHRE_RS11610 and DEHRE_RS02635) or (DEHRE_RS07600 and DEHRE_RS07580 and DEHRE_RS02630 and DEHRE_RS07575 and DEHRE_RS07595 and DEHRE_RS11620 and DEHRE_RS05090) | -
formate dehydrogenase (quinone-8: 2 protons) | Formate [cytosol] + 3 H+ [cytosol] + Ubiquinone-8 [cytosol] → CO2 [cytosol] + 2 H+ [extracellular space] + Ubiquinol-8 [cytosol] | several | 1.2.2.1 | DEHRE_RS08390 and DEHRE_RS08385 and DEHRE_RS08400 and DEHRE_RS08395 | -
Trimethylamine N-oxide reductase (menaquinol 8) | H+ + (CH3)3NO + Menaquinol 8 ⇌ H2O + (CH3)3N + Menaquinone 8 | cytosol | - | DEHRE_RS03480 | -
Trimethylamine N-oxide reductase (demethylmenaquinol 8) | H+ + (CH3)3NO + 2-Demethylmenaquinol 8 ⇌ H2O + (CH3)3N + 2-Demethylmenaquinone 8 | cytosol | - | DEHRE_RS03480 | -
Hydrogenase (Demethylmenaquinone-8: 2 protons) | 2 H+ [cytosol] + H2 [cytosol] + 2-Demethylmenaquinone 8 [cytosol] → 2 H+ [extracellular space] + 2-Demethylmenaquinol 8 [cytosol] | several | 1.18.99.1 | DEHRE_RS02640 and DEHRE_RS02635 and DEHRE_RS11615 and DEHRE_RS11610 | -
Dimethyl sulfoxide reductase (Demethylmenaquinol 8) | DMSO + 2-Demethylmenaquinol 8 ⇌ H2O + Methyl sulfide + 2-Demethylmenaquinone 8 | cytosol | - | DEHRE_RS03480 | -
Dimethyl sulfoxide reductase (Menaquinol 8) | DMSO + Menaquinol 8 ⇌ H2O + Methyl sulfide + Menaquinone 8 | cytosol | - | DEHRE_RS03480 | -
Hydrogenase (menaquinone8: 2 protons) | 2 H+ [cytosol] + H2 [cytosol] + Menaquinone 8 [cytosol] → 2 H+ [extracellular space] + Menaquinol 8 [cytosol] | several | 1.18.99.1 | DEHRE_RS02640 and DEHRE_RS11615 and DEHRE_RS11610 and DEHRE_RS02635 | -